AGORA2 Acinetobacter sp SH024: Naphthalene degradation
Organism: Acinetobacter sp SH024
4 reactions and 3 genes.

1. salicylate,NADH:oxygen oxidoreductase, EC 1.14.13.1
   4-Hydroxymethylsalicylate + 2 H+ + NADH + O2 => 4-Hydroxymethylcatechol + CO2 + H2O + NAD+  (cytosol)
   Genes: HMPREF0013_RS19360 or HMPREF0013_RS06475

2. salicylate,NADH:oxygen oxidoreductase, EC 1.14.13.1
   2 H+ + m-Cresotic acid + NADH + O2 => 4-Methylcatechol + CO2 + H2O + NAD+  (cytosol)
   Genes: HMPREF0013_RS19360 or HMPREF0013_RS06475

3. Acetyl-CoA:acetoacetyl-CoA transferase, alpha subunit (EC 2.8.3.8), EC 2.8.3.-
   Naphthyl-2-methyl-succinic acid + Succinyl-CoA <=> Naphthyl-2-methyl-succinyl-CoA + Succinate  (cytosol)
   Genes: unknown gene and HMPREF0013_RS0105085

4. salicylate,NADH:oxygen oxidoreductase, EC 1.14.13.1
   3-Methylsalicylate + 2 H+ + NADH + O2 => 3-Methylcatechol + CO2 + H2O + NAD+  (cytosol)
   Genes: HMPREF0013_RS19360 or HMPREF0013_RS06475

Genes: HMPREF0013_RS19360, HMPREF0013_RS06475, HMPREF0013_RS0105085